Reactions with no subsystem in Clostridium difficile (strain 630) (part 2 of 5)
Subsystem of Path2Models BMID000000140656, a genome-scale metabolic model of Clostridium difficile (strain 630). It holds 649 reactions and 448 genes.

125. MNXR63507_i, EC 2.8.1.9
   H2O + L-alanine zwitterion + thio-molybdenum cofactor <=> 2 H(+) + MoO2-molybdopterin cofactor + L-cysteine zwitterion  (intracellular)
   Genes: MetaCyc_GJFE_1900_MONOMER

126. MNXR21031_i
   (5-hydroxyindol-3-yl)acetaldehyde + L-cysteine zwitterion <=> 5-hydroxyindole thiazolidine carboxylate + H2O  (intracellular)

127. MNXR57541_i, EC 2.1.1.221
   H(+) + S-adenosyl-L-homocysteine + N1-methylguanine9 in tRNA <=> guanine9 in tRNA + S-adenosyl-L-methionine  (intracellular)
   Genes: MetaCyc_GJFE_1417_MONOMER

128. MNXR57540_i, EC 2.1.1.228
   H(+) + S-adenosyl-L-homocysteine + N1-methylguanine37 in tRNA <=> guanine37 in tRNA + S-adenosyl-L-methionine  (intracellular)
   Genes: MetaCyc_GJFE_1417_MONOMER

129. S-adenosyl-L-methionine:fluoride adenosyltransferase (MNXR8095_i), EC 2.5.1.63
   5'-deoxy-5'-fluoroadenosine + L-methionine zwitterion <=> S-adenosyl-L-methionine + fluoride  (intracellular)

130. MNXR64212_i, EC 2.1.1.35
   H(+) + S-adenosyl-L-homocysteine + a tRNA containing 5-methyluridine54 <=> S-adenosyl-L-methionine + a tRNA uridine54  (intracellular)
   Genes: MetaCyc_GJFE_523_MONOMER

131. MNXR17541_i, EC 2.1.1.-
   H(+) + S-adenosyl-L-homocysteine + cobalt-precorrin-7 <=> S-adenosyl-L-methionine + cobalt-precorrin-6B  (intracellular)
   Genes: MetaCyc_GJFE_3685_MONOMER

132. MNXR1262_i
   H(+) + cobalt-precorrin-6A + NADPH <=> cobalt-precorrin-6B + NADP(+)  (intracellular)
   Genes: MetaCyc_GJFE_3680_MONOMER

133. MNXR37828_i, EC 1.14.13.-
   3 H(+) + NADP(+) + divinyl protochlorophyllide a <=> NADPH + 131-oxo-magnesium-protoporphyrin IX 13-monomethyl ester  (intracellular)

134. MNXR37827_i, EC 1.14.13.-
   3 H(+) + NADP(+) + 131-oxo-magnesium-protoporphyrin IX 13-monomethyl ester <=> NADPH + 131-hydroxy-magnesium-protoporphyrin IX 13-monomethyl ester  (intracellular)

135. MNXR52397_i, EC 1.14.13.-
   H2O + NADPH + magnesium-protoporphyrin IX 13-monomethyl ester <=> 3 H(+) + NADP(+) + 131-hydroxy-magnesium-protoporphyrin IX 13-monomethyl ester  (intracellular)

136. RXN-14014
   (4S)-4-hydroxy-2,3,4,5-tetrahydro-(2S)-dipicolinate + NADPH + H(+) <=> (S)-2,3,4,5-tetrahydrodipicolinate(2-) + NADP(+) + H2O  (intracellular)
   Genes: MetaCyc_GJFE_3469_MONOMER or MetaCyc_GJFE_3472_MONOMER

137. MNXR62989_i, EC 1.1.1.100
   H(+) + NADPH + 3-oxo-docosapentaenoyl-CoA <=> NADP(+) + 3-hydroxy-docosapentaenoyl-CoA  (intracellular)
   Genes: MetaCyc_GJFE_1347_MONOMER

138. MNXR21506_i, EC 1.1.1.100
   H(+) + a 3-oxo-glutaryl-[acp] methyl ester + NADPH <=> a 3R-hydroxyglutaryl-[acp] methyl ester + NADP(+)  (intracellular)
   Genes: MetaCyc_GJFE_1347_MONOMER

139. MNXR19616_i, EC 1.1.1.100
   H(+) + NADPH + a 3-oxoacyl-[acp] <=> NADP(+) + a (3R)-3-hydroxyacyl-[acyl-carrier protein]  (intracellular)
   Genes: MetaCyc_GJFE_1347_MONOMER

140. MNXR19611_i, EC 4.2.1.59
   H2O + a trans-2-enoyl-[acyl-carrier protein] <=> a (3R)-3-hydroxyacyl-[acyl-carrier protein]  (intracellular)

141. MNXR23888_i, EC 1.1.1.100
   H(+) + a 3-oxo-petroslinoyl-[acp] + NADPH <=> a (R)-3-hydroxypetroselinoyl-[acp] + NADP(+)  (intracellular)

142. MNXR64039_i, EC 1.1.1.100
   H(+) + a cis-delta13-3-oxo-C32:1-[acp] + NADPH <=> a cis-delta13-3-hydroxyC32:1-[acp] + NADP(+)  (intracellular)

143. MNXR64051_i, EC 1.1.1.100
   H(+) + a cis-delta15-3-oxo-C34:1-[acp] + NADPH <=> a cis-delta15-3-hydroxyC34:1-[acp] + NADP(+)  (intracellular)

144. MNXR64059_i, EC 1.1.1.100
   H(+) + a cis,cis-delta19,37-3-oxo-C56:2-[acp] + NADPH <=> a cis,cis-delta19,37-3-hydroxy-C56:2-[acp] + NADP(+)  (intracellular)
   Genes: MetaCyc_GJFE_1347_MONOMER

145. MNXR64065_i, EC 1.1.1.100
   H(+) + a cis,cis-delta15,27-3-oxo-C46:2-[acp] + NADPH <=> a cis,cis-delta15,27-3-hydroxyC46:2-[acp] + NADP(+)  (intracellular)
   Genes: MetaCyc_GJFE_1347_MONOMER

146. MNXR20512_i, EC 1.2.1.50
   H(+) + acyl-CoA + NADPH <=> CoA + NADP(+) + long-chain aldehydes  (intracellular)
   Genes: MetaCyc_GJFE_3280_MONOMER

147. MNXR64073_i, EC 1.1.1.100
   H(+) + a cis,cis-delta9,27-3-oxo-C46:2-[acp] + NADPH <=> a cis,cis-delta9,27-3-hydroxyC46:2-[acp] + NADP(+)  (intracellular)
   Genes: MetaCyc_GJFE_1347_MONOMER

148. MNXR62155_i, EC 1.2.1.50
   H(+) + acyl-CoA + NADPH <=> CoA + NADP(+) + a very-long-chain aldehyde  (intracellular)
   Genes: MetaCyc_GJFE_3280_MONOMER

149. MNXR64052_i, EC 1.1.1.100
   H(+) + a cis-delta7-3-oxo-C26:1-[acp] + NADPH <=> a cis-delta7-3-hydroxyC26:1-[acp] + NADP(+)  (intracellular)

150. MNXR23878_i, EC 1.1.1.100
   H(+) + NADPH + a 3-oxo-myristoyl-[acp] <=> NADP(+) + an (3R)-3-hydroxymyristoyl-[acp]  (intracellular)

151. MNXR23879_i, EC 4.2.1.59
   H2O + a trans tetradec-2-enoyl-[acp] <=> an (3R)-3-hydroxymyristoyl-[acp]  (intracellular)
   Genes: MetaCyc_GJFE_234_MONOMER

152. MNXR64011_i, EC 1.1.1.100
   H(+) + a cis,cis-delta13,31-3-oxo-C50:2-[acp] + NADPH <=> a cis,cis-delta13,31-3-hydroxy C50:2-[acp] + NADP(+)  (intracellular)
   Genes: MetaCyc_GJFE_1347_MONOMER

153. MNXR24442_i, EC 1.1.1.100
   NADPH + a 3-oxo-behenoyl-[acp] <=> NADP(+) + a (R)-3-hydroxybehenoyl-[acp]  (intracellular)
   Genes: MetaCyc_GJFE_1347_MONOMER

154. MNXR23868_i, EC 1.1.1.100
   H(+) + NADPH + a 3-oxo-octanoyl-[acp] <=> a (R)-3-hydroxyoctanoyl-[acp] + NADP(+)  (intracellular)

155. MNXR20007_i, EC 4.2.1.59
   H2O + a trans oct-2-enoyl-[acp] <=> a (R)-3-hydroxyoctanoyl-[acp]  (intracellular)

156. MNXR64037_i, EC 1.1.1.100
   H(+) + a cis,cis-delta9,21-3-oxo-C40:2-[acp] + NADPH <=> a cis,cis-delta9,21-3-hydroxyC40:2-[acp] + NADP(+)  (intracellular)
   Genes: MetaCyc_GJFE_1347_MONOMER

157. MNXR23871_i, EC 1.1.1.100
   H(+) + NADPH + a 3-oxo-decanoyl-[acp] <=> NADP(+) + an (R)-3-hydroxydecanoyl-[acp]  (intracellular)

158. MNXR20342_i, EC 4.2.1.59
   H2O + a trans-Δ2-decenoyl-[acp] <=> an (R)-3-hydroxydecanoyl-[acp]  (intracellular)

159. MNXR64025_i, EC 1.1.1.100
   H(+) + a cis,cis-delta17,35-3-oxo-C54:2-[acp] + NADPH <=> a cis,cis-delta17,35-3-hydroxyC54:2-[acp] + NADP(+)  (intracellular)
   Genes: MetaCyc_GJFE_1347_MONOMER

160. MNXR64058_i, EC 1.1.1.100
   H(+) + a cis,cis-delta5,17-3-oxo-C36:2-[acp] + NADPH <=> a cis,cis-delta5,17-3-hydroxyC36:2[acp] + NADP(+)  (intracellular)
   Genes: MetaCyc_GJFE_1347_MONOMER

161. MNXR23874_i, EC 1.1.1.100
   H(+) + NADPH + a 3-oxo-dodecanoyl-[acp] <=> a (R)-3-hydroxydodecanoyl-[acp] + NADP(+)  (intracellular)

162. MNXR23875_i, EC 4.2.1.59
   H2O + a trans dodec-2-enoyl-[acp] <=> a (R)-3-hydroxydodecanoyl-[acp]  (intracellular)

163. MNXR64075_i, EC 1.1.1.100
   H(+) + a cis,cis-delta11,23-3-oxo-C42:2-[acp] + NADPH <=> a cis,cis-delta11,23-3-hydroxyC42:2-[acp] + NADP(+)  (intracellular)
   Genes: MetaCyc_GJFE_1347_MONOMER

164. MNXR23861_i, EC 1.1.1.100
   H(+) + NADPH + an acetoacetyl-[acp] <=> NADP(+) + a (R)-3-hydroxybutanoyl-[acp]  (intracellular)
   Genes: MetaCyc_GJFE_1347_MONOMER

165. MNXR20006_i, EC 4.2.1.59
   H2O + a crotonyl-[acp] <=> a (R)-3-hydroxybutanoyl-[acp]  (intracellular)

166. MNXR62733_i, EC 1.1.1.100
   H(+) + NADPH + 3-oxo-eicosatrienoyl-CoA <=> NADP(+) + 3-hydroxy-eicosatrienoyl-CoA  (intracellular)
   Genes: MetaCyc_GJFE_1347_MONOMER

167. MNXR23864_i, EC 1.1.1.100
   H(+) + NADPH + a 3-oxo-hexanoyl-[acp] <=> an (R)-3-hydroxyhexanoyl-[acp] + NADP(+)  (intracellular)

168. MNXR23865_i, EC 4.2.1.59
   H2O + a trans hex-2-enoyl-[acp] <=> an (R)-3-hydroxyhexanoyl-[acp]  (intracellular)

169. MNXR20969_i, EC 1.1.1.100
   H(+) + a 3-oxo-cis-Δ9-hexadecenoyl-[acp] + NADPH <=> a 3R-hydroxy cis Δ9-hexadecenoyl-[acp] + NADP(+)  (intracellular)

170. MNXR20970_i, EC 4.2.1.59
   a 3R-hydroxy cis Δ9-hexadecenoyl-[acp] <=> a trans-Δ3-cis-Δ9-hexadecenoyl-[acp] + H2O  (intracellular)

171. MNXR62742_i, EC 1.1.1.100
   H(+) + NADPH + a 3-oxo-docosapentaenoyl [acp] <=> NADP(+) + 3R-hydroxy-docosapentaenoyl [acp]  (intracellular)

172. MNXR64056_i, EC 1.1.1.100
   H(+) + a cis,cis-delta7,25-3-oxo-C44:2-[acp] + NADPH <=> a cis,cis-delta7,25-3-hydroxyC44:2-[acp] + NADP(+)  (intracellular)
   Genes: MetaCyc_GJFE_1347_MONOMER

173. MNXR64080_i, EC 1.1.1.100
   H(+) + a cis-delta5-3-oxo-C24:1-[acp] + NADPH <=> a cis-delta5-3-hydroxyC24:1-[acp] + NADP(+)  (intracellular)

174. MNXR23932_i, EC 1.1.1.100
   H(+) + a 3-oxo-stearoyl-[acp] + NADPH <=> a (R)-3-hydroxystearoyl-[acp] + NADP(+)  (intracellular)

175. MNXR23933_i, EC 4.2.1.59
   a trans-octadec-2-enoyl-[acp] + H2O <=> a (R)-3-hydroxystearoyl-[acp]  (intracellular)

176. MNXR64017_i, EC 1.1.1.100
   H(+) + a cis,cis-delta15,33-3-oxo-C52:2-[acp] + NADPH <=> a cis,cis-delta15,33-3-hydroxy C52:2-[acp] + NADP(+)  (intracellular)
   Genes: MetaCyc_GJFE_1347_MONOMER

177. MNXR64024_i, EC 1.1.1.100
   H(+) + a cis,cis-delta5,23-3-oxo-C42:2-[acp] + NADPH <=> a cis,cis-delta5,23-3-hydroxyC42:2-[acp] + NADP(+)  (intracellular)
   Genes: MetaCyc_GJFE_1347_MONOMER

178. MNXR64091_i, EC 1.1.1.100
   H(+) + a cis,cis-delta19,31-3-oxo-C50:2-[acp] + NADPH <=> a cis,cis-delta19,31-3-hydroxyC50:2-[acp] + NADP(+)  (intracellular)
   Genes: MetaCyc_GJFE_1347_MONOMER

179. MNXR21510_i, EC 1.1.1.100
   H(+) + a 3-oxo-pimelyl-[acp] methyl ester + NADPH <=> a 3R-hydroxypimelyl-[acp] methyl ester + NADP(+)  (intracellular)

180. MNXR64040_i, EC 1.1.1.100
   H(+) + a cis,cis-delta7,19-3-oxo-C38:2-[acp] + NADPH <=> a cis,cis-delta7,19-3-hydroxyC38:2-[acp] + NADP(+)  (intracellular)
   Genes: MetaCyc_GJFE_1347_MONOMER

181. MNXR64074_i, EC 1.1.1.100
   H(+) + a cis,cis-delta21,39-3-oxo-C58:2-[acp] + NADPH <=> a cis,cis-delta21,39-3-hydroxyC58:2-[acp] + NADP(+)  (intracellular)
   Genes: MetaCyc_GJFE_1347_MONOMER

182. MNXR64085_i, EC 1.1.1.100
   H(+) + a cis,cis-delta11,29-3-oxo-C48:2-[acp] + NADPH <=> a cis,cis-delta11,29-3-hydroxy C48:2-[acp] + NADP(+)  (intracellular)
   Genes: MetaCyc_GJFE_1347_MONOMER

183. MNXR20965_i, EC 1.1.1.100
   H(+) + a 3-oxo-cis-Δ7-tetradecenoyl-[acp] + NADPH <=> a 3R-hydroxy cis Δ7-tetradecenoyl-[acp] + NADP(+)  (intracellular)
   Genes: MetaCyc_GJFE_1347_MONOMER

184. MNXR20966_i, EC 4.2.1.59
   a 3R-hydroxy cis Δ7-tetradecenoyl-[acp] <=> a trans-Δ3-cis-Δ7-tetradecenoyl-[acp] + H2O  (intracellular)

185. MNXR23892_i, EC 1.1.1.100
   H(+) + a 3-oxo-cis-vaccenoyl-[acp] + NADPH <=> a (R)-3-hydroxy-cis-vaccenoyl-[acp] + NADP(+)  (intracellular)

186. MNXR23893_i, EC 4.2.1.59
   a (R)-3-hydroxy-cis-vaccenoyl-[acp] <=> a cis-vaccen-2-enoyl-[acp] + H2O  (intracellular)

187. MNXR64031_i, EC 1.1.1.100
   H(+) + a cis,cis-delta13,25-3-oxo-C44:2-[acp] + NADPH <=> a cis,cis-delta13,25-3-hydroxyC44:2-[acp] + NADP(+)  (intracellular)
   Genes: MetaCyc_GJFE_1347_MONOMER

188. MNXR64043_i, EC 1.1.1.100
   H(+) + a cis-delta21-3-oxo-C40:1-[acp] + NADPH <=> a cis-delta21-3-hydroxyC40:1-[acp] + NADP(+)  (intracellular)

189. MNXR23882_i, EC 1.1.1.100
   H(+) + NADPH + a 3-oxo-palmitoyl-[acp] <=> an (R)-3-hydroxypalmitoyl-[acp] + NADP(+)  (intracellular)

190. MNXR20008_i, EC 4.2.1.59
   H2O + a trans hexadecenoyl-[acp] <=> an (R)-3-hydroxypalmitoyl-[acp]  (intracellular)

191. MNXR64021_i, EC 1.1.1.100
   H(+) + a cis-delta11-3-oxo-C30:1-[acp] + NADPH <=> a cis-delta11-3-hydroxyC30:1-[acp] + NADP(+)  (intracellular)

192. MNXR64035_i, EC 1.1.1.100
   H(+) + a cis-delta9-3-oxo-C28:1-[acp] + NADPH <=> a cis-delta9-3-hydroxyC28:1-[acp] + NADP(+)  (intracellular)

193. MNXR64079_i, EC 1.1.1.100
   H(+) + a cis,cis-delta17,29-3-oxo-C48:2-[acp] + NADPH <=> a cis,cis-delta17,29-3-hydroxyC48:2-[acp] + NADP(+)  (intracellular)
   Genes: MetaCyc_GJFE_1347_MONOMER

194. MNXR63636_i, EC 1.2.1.76
   H(+) + NADPH + succinyl-CoA <=> CoA + 4-oxobutanoate + NADP(+)  (intracellular)
   Genes: MetaCyc_GJFE_2558_MONOMER

195. MNXR61626_i, EC 1.1.1.157
   H(+) + NADPH + acetoacetyl-CoA <=> (S)-3-hydroxybutanoyl-CoA(4-) + NADP(+)  (intracellular)
   Genes: MetaCyc_GJFE_1209_MONOMER

196. MNXR62429_i, EC 1.1.1.35
   H(+) + NADH(2-) + acetoacetyl-CoA <=> (S)-3-hydroxybutanoyl-CoA(4-) + NAD(+)  (intracellular)
   Genes: MetaCyc_GJFE_1209_MONOMER

197. RXN-13872
   NAD(+) <=> cyclic ADP-ribose: C15H20N5O13P2 + nicotinamide  (intracellular)

198. RXN-13873
   cyclic ADP-ribose: C15H20N5O13P2 + H2O <=> ADP-D-ribose + H(+)  (intracellular)

199. MNXR23953_i, EC 1.3.1.9
   H(+) + NADH(2-) + a trans tetradec-2-enoyl-[acp] <=> a myristoyl-[acp] + NAD(+)  (intracellular)

200. MNXR63797_i, EC 2.3.1.41
   H(+) + a myristoyl-[acp] + malonyl-CoA <=> CoA + CO(2) + a 3-oxo-palmitoyl-[acp]  (intracellular)
   Genes: MetaCyc_GJFE_1344_MONOMER or MetaCyc_GJFE_1349_MONOMER

201. MNXR37885_i, EC 2.3.1.41
   CO(2) + a 3-oxo-palmitoyl-[acp] + holo-[acyl-carrier protein] <=> a myristoyl-[acp] + a malonyl-[acp]  (intracellular)
   Genes: MetaCyc_GJFE_1344_MONOMER or MetaCyc_GJFE_1349_MONOMER

202. MNXR64020_i, EC 2.3.1.41
   a cis-delta11-3-oxo-C30:1-[acp] + CO(2) + holo-[acyl-carrier protein] <=> a cis-delta9-C28:1-[acp] + a malonyl-[acp]  (intracellular)
   Genes: MetaCyc_GJFE_1344_MONOMER or MetaCyc_GJFE_1349_MONOMER

203. MNXR64045_i, EC 2.3.1.41
   a cis-delta5-C24:1-[acp] + a malonyl-[acp] <=> a cis-delta7-3-oxo-C26:1-[acp] + CO(2) + holo-[acyl-carrier protein]  (intracellular)
   Genes: MetaCyc_GJFE_1344_MONOMER or MetaCyc_GJFE_1349_MONOMER

204. MNXR64034_i, EC 2.3.1.41
   a cis-delta11-C30:1-[acp] + a malonyl-[acp] <=> a cis-delta13-3-oxo-C32:1-[acp] + CO(2) + holo-[acyl-carrier protein]  (intracellular)
   Genes: MetaCyc_GJFE_1344_MONOMER or MetaCyc_GJFE_1349_MONOMER

205. MNXR64047_i, EC 2.3.1.41
   a cis-delta13-C32:1-[acp] + a malonyl-[acp] <=> a cis-delta15-3-oxo-C34:1-[acp] + CO(2) + holo-[acyl-carrier protein]  (intracellular)
   Genes: MetaCyc_GJFE_1344_MONOMER or MetaCyc_GJFE_1349_MONOMER

206. MNXR64038_i, EC 2.3.1.41
   a cis-docos-3-enoyl-[acp] + a malonyl-[acp] <=> a cis-delta5-3-oxo-C24:1-[acp] + CO(2) + holo-[acyl-carrier protein]  (intracellular)
   Genes: MetaCyc_GJFE_1344_MONOMER or MetaCyc_GJFE_1349_MONOMER

207. MNXR37884_i, EC 2.3.1.41
   CO(2) + a 3-oxo-myristoyl-[acp] + holo-[acyl-carrier protein] <=> a dodecanoyl-[acp] + a malonyl-[acp]  (intracellular)

208. MNXR37881_i, EC 2.3.1.41
   CO(2) + a 3-oxo-octanoyl-[acp] + holo-[acyl-carrier protein] <=> a malonyl-[acp] + a hexanoyl-[acp]  (intracellular)

209. MNXR24531_i, EC 2.3.1.41
   CoA + CO(2) + a 3-oxo-behenoyl-[acp] <=> icosanoyl-CoA(4-) + a malonyl-[acp]  (intracellular)
   Genes: MetaCyc_GJFE_1344_MONOMER or MetaCyc_GJFE_1349_MONOMER

210. MNXR37882_i, EC 2.3.1.41
   CO(2) + a 3-oxo-decanoyl-[acp] + holo-[acyl-carrier protein] <=> an octanoyl-[acp] + a malonyl-[acp]  (intracellular)

211. MNXR23950_i, EC 1.3.1.9
   H(+) + NADH(2-) + a trans oct-2-enoyl-[acp] <=> an octanoyl-[acp] + NAD(+)  (intracellular)

212. MNXR63794_i, EC 2.3.1.41
   H(+) + an octanoyl-[acp] + malonyl-CoA <=> CoA + CO(2) + a 3-oxo-decanoyl-[acp]  (intracellular)
   Genes: MetaCyc_GJFE_1344_MONOMER or MetaCyc_GJFE_1349_MONOMER

213. 4-hydroxyphenylacetate carboxy-lyase (MNXR8746_i), EC 4.1.1.83
   H(+) + 4-hydroxyphenylacetate <=> CO(2) + 4-methylphenol  (intracellular)
   Genes: MetaCyc_GJFE_261_MONOMER or MetaCyc_GJFE_262_MONOMER

214. MNXR62640_i, EC 2.5.1.3
   2 H(+) + 2-Methyl-4-amino-5-hydroxymethylpyrimidine diphosphate + 2-(2-carboxy-4-methylthiazol-5-yl)ethyl phosphate <=> diphosphate(3-) + CO(2) + thiamine(1+) monophosphate(2-)  (intracellular)
   Genes: MetaCyc_GJFE_1777_MONOMER

215. RXN-13824
   precorrin-6B + S-adenosyl-L-methionine <=> precorrin-7: C44H52N4O14 + S-adenosyl-L-homocysteine + CO(2) + 3 H(+)  (intracellular)

216. MNXR37816_i, EC 2.1.1.131
   H(+) + S-adenosyl-L-methionine + cobalt-precorrin-3 <=> S-adenosyl-L-homocysteine + cobalt-precorrin-4  (intracellular)
   Genes: MetaCyc_GJFE_3681_MONOMER

217. MNXR37817_i, EC 2.1.1.133
   S-adenosyl-L-homocysteine + cobalt-precorrin-5A <=> S-adenosyl-L-methionine + cobalt-precorrin-4  (intracellular)
   Genes: MetaCyc_GJFE_3683_MONOMER

218. MNXR37815_i, EC 2.1.1.151
   H(+) + S-adenosyl-L-homocysteine + cobalt-precorrin-3 <=> S-adenosyl-L-methionine + cobalt-precorrin-2  (intracellular)
   Genes: MetaCyc_GJFE_3679_MONOMER

219. MNXR63613_i, EC 4.99.1.3
   4 H(+) + cobalt-precorrin-2 <=> precorrin-2(7-) + Co(2+)  (intracellular)
   Genes: MetaCyc_GJFE_3679_MONOMER

220. MNXR4115_i, EC 2.1.1.130
   H(+) + precorrin-3A(7-) + S-adenosyl-L-homocysteine <=> S-adenosyl-L-methionine + precorrin-2(7-)  (intracellular)
   Genes: MetaCyc_GJFE_3677_MONOMER

221. MNXR6043_i, EC 2.1.1.107
   S-adenosyl-L-homocysteine + precorrin-2(7-) <=> S-adenosyl-L-methionine + precorrin-1(8-)  (intracellular)
   Genes: MetaCyc_GJFE_3677_MONOMER

222. S-adenosyl-L-methionine:uroporphyrinogen-III C-methyltransferase (MNXR5475_i), EC 2.1.1.107
   H(+) + S-adenosyl-L-homocysteine + precorrin-1(8-) <=> S-adenosyl-L-methionine + uroporphyrinogen III(8-)  (intracellular)
   Genes: MetaCyc_GJFE_3675_MONOMER or MetaCyc_GJFE_3677_MONOMER

223. MNXR61903_i, EC 2.1.1.80
   S-adenosyl-L-methionine + peptidyl-glutamate <=> a protein-L-glutamate--O5-methyl-ester + S-adenosyl-L-homocysteine  (intracellular)
   Genes: MetaCyc_GJFE_674_MONOMER

224. RXN-13826
   precorrin-7: C44H52N4O14 + S-adenosyl-L-methionine <=> precorrin-8X(7-) + S-adenosyl-L-homocysteine + 2 H(+)  (intracellular)

225. MNXR32316_i, EC 2.1.1.152
   H(+) + S-adenosyl-L-homocysteine + acetate + precorrin-6A <=> precorrin-5(8-) + S-adenosyl-L-methionine + H2O  (intracellular)

226. MNXR36765_i, EC 2.1.1.131
   2 H(+) + precorrin-4(8-) + S-adenosyl-L-homocysteine <=> S-adenosyl-L-methionine + precorrin-3B  (intracellular)
   Genes: MetaCyc_GJFE_3681_MONOMER

227. MNXR37261_i, EC 1.14.13.83
   H2O + NAD(+) + precorrin-3B <=> H(+) + NADH(2-) + precorrin-3A(7-) + dioxygen  (intracellular)

228. MNXR23952_i, EC 1.3.1.9
   H(+) + NADH(2-) + a trans dodec-2-enoyl-[acp] <=> a dodecanoyl-[acp] + NAD(+)  (intracellular)

229. MNXR63796_i, EC 2.3.1.41
   H(+) + a dodecanoyl-[acp] + malonyl-CoA <=> CoA + CO(2) + a 3-oxo-myristoyl-[acp]  (intracellular)
   Genes: MetaCyc_GJFE_1344_MONOMER or MetaCyc_GJFE_1349_MONOMER

230. MNXR24112_i, EC 1.2.4.1
   H(+) + pyruvate + a [pyruvate dehydrogenase E2 protein] N6-lipoyl-L-lysine <=> CO(2) + a [pyruvate dehydrogenase E2 protein] N6-S-acetyldihydrolipoyl-L-lysine  (intracellular)

231. MNXR24111_i, EC 2.3.1.12
   CoA + a [pyruvate dehydrogenase E2 protein] N6-S-acetyldihydrolipoyl-L-lysine <=> a [pyruvate dehydrogenase E2 protein] N6-dihydrolipoyl-L-lysine + acetyl-CoA(4-)  (intracellular)
   Genes: MetaCyc_GJFE_91_MONOMER

232. MNXR24110_i, EC 1.8.1.4
   H(+) + NADH(2-) + a [pyruvate dehydrogenase E2 protein] N6-lipoyl-L-lysine <=> a [pyruvate dehydrogenase E2 protein] N6-dihydrolipoyl-L-lysine + NAD(+)  (intracellular)

233. MNXR23951_i, EC 1.3.1.9
   H(+) + NADH(2-) + a trans-Δ2-decenoyl-[acp] <=> a decanoyl-[acp] + NAD(+)  (intracellular)

234. MNXR37883_i, EC 2.3.1.41
   CO(2) + a 3-oxo-dodecanoyl-[acp] + holo-[acyl-carrier protein] <=> a decanoyl-[acp] + a malonyl-[acp]  (intracellular)

235. MNXR63795_i, EC 2.3.1.41
   H(+) + a decanoyl-[acp] + malonyl-CoA <=> CoA + CO(2) + a 3-oxo-dodecanoyl-[acp]  (intracellular)
   Genes: MetaCyc_GJFE_1344_MONOMER or MetaCyc_GJFE_1349_MONOMER

236. R09094 (MNXR55423_i)
   H(+) + formate <=> CO(2) + H2  (intracellular)
   Genes: MetaCyc_GJFE_2388_MONOMER

237. MNXR63788_i, EC 2.3.1.41
   H(+) + a palmitoyl-[acp] + malonyl-CoA <=> a 3-oxo-stearoyl-[acp] + CoA + CO(2)  (intracellular)
   Genes: MetaCyc_GJFE_1344_MONOMER or MetaCyc_GJFE_1349_MONOMER

238. RXN3O-1803
   a palmitoyl-[acp] + a malonyl-[acp] <=> a 3-oxo-stearoyl-[acp] + CO(2) + holo-[acyl-carrier protein]  (intracellular)

239. MNXR61508_i, EC 2.3.1.41
   CO(2) + a 3-oxoacyl-[acp] + holo-[acyl-carrier protein] <=> a malonyl-[acp] + acyl-[acyl-carrier protein]  (intracellular)
   Genes: MetaCyc_GJFE_1344_MONOMER or MetaCyc_GJFE_1349_MONOMER

240. MNXR47463_i, EC 2.3.1.41
   CO(2) + an acetoacetyl-[acp] + holo-[acyl-carrier protein] <=> acetyl-[acyl-carrier protein] + a malonyl-[acp]  (intracellular)

241. MNXR64018_i, EC 2.3.1.41
   a cis-delta19-C38:1-[acp] + a malonyl-[acp] <=> a cis-delta21-3-oxo-C40:1-[acp] + CO(2) + holo-[acyl-carrier protein]  (intracellular)

242. MNXR37880_i, EC 2.3.1.41
   CO(2) + a 3-oxo-hexanoyl-[acp] + holo-[acyl-carrier protein] <=> a butyryl-[acp] + a malonyl-[acp]  (intracellular)

243. MNXR23948_i, EC 1.3.1.9
   H(+) + NADH(2-) + a crotonyl-[acp] <=> a butyryl-[acp] + NAD(+)  (intracellular)

244. MNXR63792_i, EC 2.3.1.41
   H(+) + a butyryl-[acp] + malonyl-CoA <=> CoA + CO(2) + a 3-oxo-hexanoyl-[acp]  (intracellular)
   Genes: MetaCyc_GJFE_1344_MONOMER or MetaCyc_GJFE_1349_MONOMER

245. MNXR63793_i, EC 2.3.1.41
   H(+) + a hexanoyl-[acp] + malonyl-CoA <=> CoA + CO(2) + a 3-oxo-octanoyl-[acp]  (intracellular)
   Genes: MetaCyc_GJFE_1344_MONOMER or MetaCyc_GJFE_1349_MONOMER

246. MNXR11510_i, EC 6.3.4.6
   2 H(+) + urea-1-carboxylate + ADP + phosphate <=> urea + CO(2) + H2O + ATP  (intracellular)

247. MNXR64033_i, EC 2.3.1.41
   a cis-delta7-C26:1-[acp] + a malonyl-[acp] <=> a cis-delta9-3-oxo-C28:1-[acp] + CO(2) + holo-[acyl-carrier protein]  (intracellular)

248. MNXR62017_i, EC 2.3.1.39
   H(+) + holo-[acyl-carrier protein] + malonyl-CoA <=> CoA + a malonyl-[acp]  (intracellular)
   Genes: MetaCyc_GJFE_1346_MONOMER

249. MNXR20673_i, EC 1.2.99.-
   H(+) + CoA + pyruvate + an oxidized flavodoxin <=> CO(2) + acetyl-CoA(4-) + a reduced flavodoxin  (intracellular)
   Genes: MetaCyc_GJFE_2905_MONOMER

250. MNXR24365_i
   H2O + dATP + an oxidized flavodoxin <=> ATP + a reduced flavodoxin  (intracellular)

251. MNXR24366_i
   H2O + dGTP(3-) + an oxidized flavodoxin <=> a reduced flavodoxin + GTP  (intracellular)

252. MNXR37180_i, EC 2.3.1.79
   CoA + 1-O-acetylmaltose <=> acetyl-CoA(4-) + beta-maltose  (intracellular)
   Genes: MetaCyc_GJFE_1011_MONOMER

253. MNXR61672_i, EC 3.2.1.1
   starch + H2O <=> glucose + beta-maltose  (intracellular)
   Genes: MetaCyc_GJFE_1025_MONOMER

254. MNXR62565_i, EC 3.2.1.-
   starch + H2O <=> D-glucopyranose + linear maltodextrin + beta-maltose  (intracellular)
   Genes: MetaCyc_GJFE_1025_MONOMER

255. 1,4-alpha-D-Glucan:orthophosphate alpha-D-glucosyltransferase (MNXR59286_i), EC 2.4.1.1
   linear maltodextrin + phosphate <=> linear maltodextrin + alpha-D-glucose 1-phosphate(2-)  (intracellular)
   Genes: MetaCyc_GJFE_3663_MONOMER or MetaCyc_GJFE_1024_MONOMER

256. MNXR61690_i, EC 3.2.1.141
   alpha,alpha-trehalose + linear maltodextrin <=> a maltooligosyl-trehalose  (intracellular)
   Genes: MetaCyc_GJFE_1025_MONOMER

257. MNXR61837_i, EC 5.4.99.15
   linear maltodextrin <=> a maltooligosyl-trehalose  (intracellular)

258. MNXR63227_i, EC 3.2.1.68
   H2O + glycogen <=> linear maltodextrin  (intracellular)

259. MNXR61910_i, EC 3.2.1.54
   H2O + cyclomaltodextrin <=> linear maltodextrin  (intracellular)
   Genes: MetaCyc_GJFE_2399_MONOMER

260. MNXR37629_i, EC 2.4.1.1
   a long-linear glucan + phosphate <=> a long-linear glucan + alpha-D-glucose 1-phosphate(2-)  (intracellular)
   Genes: MetaCyc_GJFE_3663_MONOMER or MetaCyc_GJFE_1024_MONOMER

261. MNXR22480_i, EC 3.2.1.1
   H2O + a long-linear glucan <=> a short glucan  (intracellular)
   Genes: MetaCyc_GJFE_1025_MONOMER

262. MNXR37145_i, EC 2.4.1.1
   alpha-maltotetraose + alpha-D-glucose 1-phosphate(2-) <=> glycogen + phosphate  (intracellular)
   Genes: MetaCyc_GJFE_3663_MONOMER or MetaCyc_GJFE_1024_MONOMER

263. MNXR61973_i, EC 2.4.1.1
   limit dextrin + alpha-D-glucose 1-phosphate(2-) <=> glycogen + phosphate  (intracellular)
   Genes: MetaCyc_GJFE_3663_MONOMER or MetaCyc_GJFE_1024_MONOMER

264. MNXR22897_i, EC 2.4.1.18
   glycogen <=> a glucosylated glycogenin  (intracellular)
   Genes: MetaCyc_GJFE_2746_MONOMER

265. MNXR61970_i, EC 2.4.1.18
   alpha-D-glucose <=> glycogen  (intracellular)
   Genes: MetaCyc_GJFE_2746_MONOMER

266. MNXR37839_i, EC 2.4.1.1
   alpha-D-glucose 1-phosphate(2-) <=> a debranched limit dextrin + phosphate  (intracellular)
   Genes: MetaCyc_GJFE_3663_MONOMER or MetaCyc_GJFE_1024_MONOMER

267. MNXR19762_i, EC 3.2.1.33
   beta-D-glucose + a debranched limit dextrin <=> a limit dextrin with short branches + H2O  (intracellular)

268. MNXR63669_i, EC 2.4.1.25
   limit dextrin <=> a limit dextrin with short branches  (intracellular)
   Genes: MetaCyc_GJFE_1025_MONOMER

269. MNXR63884_i, EC 3.2.1.33
   H2O + limit dextrin <=> alpha-maltotetraose + a debranched limit dextrin  (intracellular)

270. MNXR39737_i, EC 2.4.1.1
   alpha-maltotriose + alpha-D-glucose 1-phosphate(2-) <=> alpha-maltotetraose + phosphate  (intracellular)
   Genes: MetaCyc_GJFE_3663_MONOMER or MetaCyc_GJFE_1024_MONOMER

271. MNXR39730_i, EC 2.4.1.25
   beta-D-glucose + alpha-maltotetraose <=> alpha-maltotriose + beta-maltose  (intracellular)

272. MNXR39720_i, EC 3.2.1.20
   H2O + alpha-maltotriose <=> beta-maltose + alpha-D-glucose  (intracellular)
   Genes: MetaCyc_GJFE_1025_MONOMER

273. MNXR37183_i, EC 2.4.1.8
   beta-D-glucose + beta-D-glucose 1-phosphate(2-) <=> beta-maltose + phosphate  (intracellular)
   Genes: MetaCyc_GJFE_2397_MONOMER

274. MNXR63885_i, EC 2.4.1.1
   phosphate + alpha-D-glucose <=> alpha-D-glucose 1-phosphate(2-) + alpha-D-glucose  (intracellular)
   Genes: MetaCyc_GJFE_3663_MONOMER or MetaCyc_GJFE_1024_MONOMER

275. MNXR61972_i, EC 2.4.1.21
   ADP + alpha-D-glucose <=> ADP-D-glucose + alpha-D-glucose  (intracellular)
   Genes: MetaCyc_GJFE_1023_MONOMER

276. MNXR61734_i, EC 3.2.1.1, 3.2.1.98
   H2O + alpha-D-glucose <=> alpha-maltohexaose + alpha-D-glucose  (intracellular)
   Genes: MetaCyc_GJFE_1025_MONOMER